One subsystem of OptFlux repository model iYL1228, a genome-scale metabolic model of Klebsiella pneumoniae subsp. pneumoniae MGH 78578: 2 reactions and 1 gene.

1. benzoate transport (diffusion)
   Benzoate [extracellular] <-> Benzoate [cytoplasm]
   Genes: KPN_SPONT

2. protoheme transport irreversible out via diffusion (periplasm to extracellular)
   Protoheme [periplasm] -> Protoheme [extracellular]

Subsystem: Tranport